Ascorbate and aldarate metabolism in Enterococcus faecium Aus0085
Subsystem of 1305849.3 (emmamglass/PATHGENN), a genome-scale metabolic model of Enterococcus faecium Aus0085. It holds 5 reactions and 15 genes.
The model file names no subsystems; reactions are grouped by the subsystem or pathway that their identifiers have in BiGG, VMH, KEGG or MetaCyc, so a group may be only a fragment of its pathway.
Gene identifiers with a prefix, such as efc:EFAU004_01270, appear to be sequence matches in KEGG and can belong to other species.

- L-Ascorbate + Protein N-pros-phosphohistidine <-> L-Ascorbate 6-phosphate + Protein histidine in the cytosol. rxn07486 (EC 2.7.1.69), encoded by efc:EFAU004_01270 or vpn:A21D_03954 or efau:EFAU085_01067 or pih:UB51_09680 or efc:EFAU004_00355 or efau:EFAU085_00292 or efc:EFAU004_00939 or efc:EFAU004_01272 or bli:BL01774 or eav:EH197_03245 or efc:EFAU004_00938 or blh:BaLi_c05120.
- H2O + L-Ascorbate 6-phosphate <-> 3-keto-L-gulonate-6-phosphate in the cytosol. L-ascorbate 6-phosphate lactonase (EC 3.1.1.-), encoded by ppsc:EHS13_04900 or efc:EFAU004_01273.
- GDP-mannose <-> GDP-L-gulose in the cytosol. rxn07487 (EC 5.1.3.-, 5.1.3.18), encoded by dun:FDZ78_05715.
- GDP-L-gulose <-> GDP-L-galactose in the cytosol. rxn07488 (EC 5.1.3.-), encoded by dun:FDZ78_05715.
- GDP-mannose <-> GDP-L-galactose in the cytosol. Gdp-Mannose 3,5-Epimerase (EC 5.1.3.18), encoded by dun:FDZ78_05715.

Genes: efc:EFAU004_01270, vpn:A21D_03954, efau:EFAU085_01067, pih:UB51_09680, efc:EFAU004_00355, efau:EFAU085_00292, efc:EFAU004_00939, efc:EFAU004_01272, bli:BL01774, eav:EH197_03245, efc:EFAU004_00938, blh:BaLi_c05120, dun:FDZ78_05715, ppsc:EHS13_04900, efc:EFAU004_01273